# De Novo Triacylglycerol Biosynthesis TG(16:0/22:5(4Z,7Z,10Z,13Z,16Z)/22:6(4Z,7Z,10Z,13Z,16Z,19Z)) (SMP0089472, PW090492)

Organism: Rattus norvegicus
Category: Metabolic

## Description
A triglyceride (TG, triacylglycerol, TAG, or triacylglyceride) is an ester derived from glycerol and three fatty acids. Triglycerides are the main constituents of body fat in humans and other animals, as well as vegetable fat. They are also present in the blood to enable the bidirectional transference of adipose fat and blood glucose from the liver, and are a major component of human skin oils (Wikipedia). De novo biosynthesis of triglycerides is also known as the phosphatidic acid pathway, and it is mainly associated with the liver and adipose tissue. All membrane-localized enzymes are coloured dark green in the image. First, dihydroxyacetone phosphate (or glycerone phosphate) from glycolysis is used by the cytosolic enzyme glycerol-3-phosphate dehydrogenase [NAD(+)] to synthesize sn-glycerol 3-phosphate. Second, the mitochondrial outer membrane enzyme glycerol-3-phosphate acyltransferase esterifies an acyl-group to the sn-1 position of sn-glycerol 3-phosphate to form 1-acyl-sn-glycerol 3-phosphate (lysophosphatidic acid or LPA). The next three steps are localized to the endoplasmic reticulum membrane. The enzyme 1-acyl-sn-glycerol-3-phosphate acyltransferase converts LPA into phosphatidic acid (1,2-diacyl-sn-glycerol 3-phosphate) by esterifying an acyl-group to the sn-2 position of the glycerol backbone. Next, magnesium-dependent phosphatidate phosphatase catalyzes the conversion of phosphatidic acid into diacylglycerol. Last, the enzyme diacylglycerol O-acyltransferase synthesizes triacylglycerol from diacylglycerol and a fatty acyl-CoA.

## Reactions and transport
1. NADH + Dihydroxyacetone phosphate + Hydrogen Ion => NAD + Glycerol 3-phosphate; catalysed by Glycerol-3-phosphate dehydrogenase [NAD(+)], cytoplasmic (Gpd1l)
2. Palmityl-CoA + Glycerol 3-phosphate => Coenzyme A + LPA(16:0/0:0); catalysed by Glycerol-3-phosphate acyltransferase 2, mitochondrial (Gpat2)
3. Transport: LPA(16:0/0:0) [Mitochondrial Outer Membrane] => LPA(16:0/0:0) [Endoplasmic Reticulum Membrane]
4. Osbondoyl-CoA + LPA(16:0/0:0) => Coenzyme A + PA(16:0/22:5(4Z,7Z,10Z,13Z,16Z)); catalysed by 1-acylglycerol-3-phosphate O-acyltransferase 1
5. Water + PA(16:0/22:5(4Z,7Z,10Z,13Z,16Z)) => DG(16:0/22:5(4Z,7Z,10Z,13Z,16Z)/0:0) + Phosphate; catalysed by Lipin 2
6. Docosahexaenoyl-CoA + DG(16:0/22:5(4Z,7Z,10Z,13Z,16Z)/0:0) => Coenzyme A + TG(16:0/22:5(4Z,7Z,10Z,13Z,16Z)/22:6(4Z,7Z,10Z,13Z,16Z,19Z)); catalysed by Diacylglycerol O-acyltransferase (Dgat1)

## Linked pathways
Glycolysis via Dihydroxyacetone phosphate

## Proteins
Glycerol-3-phosphate dehydrogenase [NAD(+)] (Gpd1l, D3ZAP9); Glycerol-3-phosphate acyltransferase 2, mitochondrial (Gpat2, D3ZI76); 1-acylglycerol-3-phosphate O-acyltransferase 1; Lipin 2; Diacylglycerol O-acyltransferase 1 (Dgat1, Q9ERM3)

## Metabolites
Coenzyme A; DG(16:0/22:5(4Z,7Z,10Z,13Z,16Z)/0:0); Dihydroxyacetone phosphate; Docosahexaenoyl-CoA; Glycerol 3-phosphate; Hydrogen Ion; LPA(16:0/0:0); NAD; NADH; Osbondoyl-CoA; PA(16:0/22:5(4Z,7Z,10Z,13Z,16Z)); Palmityl-CoA; Phosphate; TG(16:0/22:5(4Z,7Z,10Z,13Z,16Z)/22:6(4Z,7Z,10Z,13Z,16Z,19Z)); Water